Cardiolipin Biosynthesis CL(i-12:0/i-15:0/25:0/a-25:0) (PW536389)

Organism: Mus musculus
Category: Metabolic
Propagated by homology from PW412489

Reactions among these elements
1. Dihydroxyacetone phosphate + NADH => Glycerol 3-phosphate + NAD; enzyme: Glycerol-3-phosphate dehydrogenase [NAD(+)], cytoplasmic (Gpd1)
2. Isododecanoyl-CoA + Glycerol 3-phosphate => Coenzyme A + LysoPA(i-12:0/0:0); enzyme: Glycerol-3-phosphate acyltransferase
3. LysoPA(i-12:0/0:0) + Isopentadecanoyl-CoA => PA(i-12:0/i-15:0) + Coenzyme A; enzyme: 1-Acyl-sn-glycerol-3-phosphate acyltransferase epsilon
4. Cytidine triphosphate + PA(i-12:0/i-15:0) => Pyrophosphate + CDP-DG(i-12:0/i-15:0); enzyme: Phosphatidate cytidylyltransferase 2
5. CDP-DG(i-12:0/i-15:0) + Glycerol 3-phosphate => PGP(i-12:0/i-15:0) + Cytidine monophosphate; enzyme: CDP-diacylglycerol--glycerol-3-phosphate 3-phosphatidyltransferase, mitochondrial

Proteins
Glycerol-3-phosphate dehydrogenase [NAD(+)], cytoplasmic (Gpd1, P13707); Glycerol-3-phosphate dehydrogenase [NAD(+)], cytoplasmic (Gpd1, Q5DTS5); 1-Acyl-sn-glycerol-3-phosphate acyltransferase epsilon (Agpat5, Q9D1E8); 1-acyl-sn-glycerol-3-phosphate acyltransferase epsilon (Agpat5, Q8CGN6); Phosphatidate cytidylyltransferase 2 (Cds2, Q99L43); Phosphatidate cytidylyltransferase 2 (Cds2, Q6NSU1); CDP-diacylglycerol--glycerol-3-phosphate 3-phosphatidyltransferase, mitochondrial (Pgs1, Q8BHF7); CDP-diacylglycerol--glycerol-3-phosphate 3-phosphatidyltransferase, mitochondrial (Pgs1, Q8R4R7); Phosphatidylglycerophosphatase and protein-tyrosine phosphatase 1 (Ptpmt1, Q66GT5); Phosphatidylglycerophosphatase and protein-tyrosine phosphatase 1 (Ptpmt1, Q9D622); Glycerol-3-phosphate acyltransferase; Cardiolipin synthase

Genes in the diagram
Gpam, Crls1

Metabolites
CDP-DG(i-12:0/i-15:0); Coenzyme A; Cytidine monophosphate; Cytidine triphosphate; Dihydroxyacetone phosphate; Glycerol 3-phosphate; Hydrogen Ion; Isododecanoyl-CoA; Isopentadecanoyl-CoA; LysoPA(i-12:0/0:0); NAD; NADH; PA(i-12:0/i-15:0); PG(16:0/16:0); PGP(i-12:0/i-15:0); Phosphate; Pyrophosphate; Water

Description
Cardiolipin (CL) is an important component of the inner mitochondrial membrane where it constitutes about 20% of the total lipid composition. It is essential for the optimal function of numerous enzymes that are involved in mitochondrial energy metabolism (Wikipedia). Cardiolipin biosynthesis occurs mainly in the mitochondria, but there also exists an alternative synthesis route for CDP-diacylglycerol that takes place in the endoplasmic reticulum. This second route may supplement this pathway. All membrane-localized enzymes are coloured dark green in the image. First, dihydroxyacetone phosphate (or glycerone phosphate) from glycolysis is used by the cytosolic enzyme glycerol-3-phosphate dehydrogenase [NAD(+)] to synthesize sn-glycerol 3-phosphate. Second, the mitochondrial outer membrane enzyme glycerol-3-phosphate acyltransferase esterifies an acyl-group to the sn-1 position of sn-glycerol 3-phosphate to form 1-acyl-sn-glycerol 3-phosphate (lysophosphatidic acid or LPA). Third, the enzyme 1-acyl-sn-glycerol-3-phosphate acyltransferase converts LPA into phosphatidic acid (PA or 1,2-diacyl-sn-glycerol 3-phosphate) by esterifying an acyl-group to the sn-2 position of the glycerol backbone. PA is then transferred to the inner mitochondrial membrane to continue cardiolipin synthesis. Fourth, magnesium-dependent phosphatidate cytidylyltransferase catalyzes the conversion of PA into CDP-diacylglycerol. Fifth, CDP-diacylglycerol--glycerol-3-phosphate 3-phosphatidyltransferase synthesizes phosphatidylglycerophosphate (PGP). Sixth, phosphatidylglycerophosphatase and protein-tyrosine phosphatase dephosphorylates PGP to form phosphatidylglycerol (PG). Last, cardiolipin synthase catalyzes the synthesis of cardiolipin by transferring a phosphatidyl group from a second CDP-diacylglycerol to PG. It requires a divalent metal cation cofactor.